Pathway: Nucleotide metabolism - Burkholderia diffusa
KEGG pathway bdf01232
Organism: Burkholderia diffusa (Prokaryotes > Bacteria > Betaproteobacteria > Burkholderia)
Genes are placed on KEGG's reference pathway by orthology. The organism may not use every step.
Class: Pathway map

Deoxyribonucleotide biosynthesis, ADP/GDP/CDP/UDP => dATP/dGTP/dCTP/dUTP (module M00053, complete in this genome):
1. ADP => dADP. dADP + Thioredoxin disulfide + H2O <=> Thioredoxin + ADP (R02017, EC 1.17.4.1). Catalysed by ribonucleoside-diphosphate reductase alpha chain: WI26_02515, WI26_28280; ribonucleoside-diphosphate reductase beta chain: WI26_02520.
2. dADP <=> dATP. ATP + dADP <=> ADP + dATP (R01137, EC 2.7.4.6). Catalysed by nucleoside-diphosphate kinase: WI26_08585.
3. New starting compound: GDP => dGDP. dGDP + Thioredoxin disulfide + H2O <=> GDP + Thioredoxin (R02019, EC 1.17.4.1). Catalysed by ribonucleoside-diphosphate reductase alpha chain: WI26_02515, WI26_28280; ribonucleoside-diphosphate reductase beta chain: WI26_02520.
4. dGDP <=> dGTP. ATP + dGDP <=> ADP + dGTP (R01857, EC 2.7.4.6). Catalysed by nucleoside-diphosphate kinase: WI26_08585.
5. New starting compound: CDP => dCDP. dCDP + Thioredoxin disulfide + H2O <=> Thioredoxin + CDP (R02024, EC 1.17.4.1). Catalysed by ribonucleoside-diphosphate reductase alpha chain: WI26_02515, WI26_28280; ribonucleoside-diphosphate reductase beta chain: WI26_02520.
6. dCDP <=> dCTP. ATP + dCDP <=> ADP + dCTP (R02326, EC 2.7.4.6). Catalysed by nucleoside-diphosphate kinase: WI26_08585.
7. New starting compound: UDP <=> dUDP. dUDP + Thioredoxin disulfide + H2O <=> Thioredoxin + UDP (R02018, EC 1.17.4.1). Catalysed by ribonucleoside-diphosphate reductase alpha chain: WI26_02515, WI26_28280; ribonucleoside-diphosphate reductase beta chain: WI26_02520.
8. dUDP <=> dUTP. ATP + dUDP <=> ADP + dUTP (R02331, EC 2.7.4.6). Catalysed by nucleoside-diphosphate kinase: WI26_08585.

Pyrimidine deoxyribonucleotide biosynthesis, UDP => dTTP (module M00938, complete in this genome):
1. UDP <=> dUDP. Reaction R02018 (WI26_02515, WI26_28280, WI26_02520), as in step 7 of module M00053.
2. dUDP <=> dUTP. Reaction R02331 (WI26_08585), as in step 8 of module M00053.
3. dUTP => dUMP. dUTP + H2O <=> dUMP + Diphosphate (R02100, EC 3.6.1.23). Catalysed by dUTP diphosphatase: WI26_12150.
4. dUMP => dTMP. dUMP + 5,10-Methylenetetrahydrofolate <=> Dihydrofolate + dTMP (R02101, EC 2.1.1.45). Catalysed by thymidylate synthase: thyA (WI26_04935).
5. dTMP => dTDP. ATP + dTMP <=> ADP + dTDP (R02094, EC 2.7.4.9). Catalysed by dTMP kinase: tmk (WI26_08975).
6. dTDP <=> dTTP. ATP + dTDP <=> ADP + dTTP (R02093, EC 2.7.4.6). Catalysed by nucleoside-diphosphate kinase: WI26_08585.

Guanine ribonucleotide biosynthesis, IMP => GDP,GTP (module M00050, complete in this genome):
1. IMP => Xanthosine 5'-phosphate. IMP + NAD+ + H2O <=> Xanthosine 5'-phosphate + NADH + H+ (R01130, EC 1.1.1.205). Catalysed by IMP dehydrogenase: WI26_09435.
2. Xanthosine 5'-phosphate => GMP. ATP + Xanthosine 5'-phosphate + Ammonia <=> AMP + Diphosphate + GMP (R01230, EC 6.3.5.2). Catalysed by GMP synthase (glutamine-hydrolysing): WI26_00385, guaA (WI26_09425). Alternatively: ATP + Xanthosine 5'-phosphate + L-Glutamine + H2O <=> AMP + Diphosphate + GMP + L-Glutamate (R01231, EC 6.3.5.2). Catalysed by GMP synthase (glutamine-hydrolysing): WI26_00385, guaA.
3. GMP <=> GDP. ATP + GMP <=> ADP + GDP (R00332, EC 2.7.4.8). Catalysed by guanylate kinase: WI26_04450.
4. GDP <=> GTP. ATP + GDP <=> ADP + GTP (R00330, EC 2.7.4.6). Catalysed by nucleoside-diphosphate kinase: WI26_08585.

Pyrimidine ribonucleotide biosynthesis, UMP => UDP/UTP,CDP/CTP (module M00052, complete in this genome):
1. UMP <=> UDP. ATP + UMP <=> ADP + UDP (R00158, EC 2.7.4.22). Catalysed by uridylate kinase: WI26_09570.
2. UDP <=> UTP. ATP + UDP <=> ADP + UTP (R00156, EC 2.7.4.6). Catalysed by nucleoside-diphosphate kinase: WI26_08585.
3. UTP => CTP. ATP + UTP + Ammonia <=> ADP + Orthophosphate + CTP (R00571, EC 6.3.4.2). Catalysed by CTP synthase: pyrG (WI26_10070). Alternatively: ATP + UTP + L-Glutamine + H2O <=> ADP + Orthophosphate + CTP + L-Glutamate (R00573, EC 6.3.4.2). Catalysed by CTP synthase: pyrG.
4. CTP <=> CDP. ATP + CDP <=> ADP + CTP (R00570, EC 2.7.4.6). Catalysed by nucleoside-diphosphate kinase: WI26_08585.

Adenine ribonucleotide degradation, AMP => Urate (module M00958, complete in this genome):
1. AMP => IMP. Reaction R00181. No gene is listed for this step.
2. IMP => Inosine. IMP + H2O <=> Inosine + Orthophosphate (R01126, EC 3.1.3.5). Catalysed by 5'/3'-nucleotidase: WI26_08625, WI26_16135.
3. From the substrate of step 1: AMP => Adenosine. AMP + H2O <=> Adenosine + Orthophosphate (R00183, EC 3.1.3.5). Catalysed by 5'/3'-nucleotidase: WI26_08625, WI26_16135.
4. Adenosine => Inosine. Adenosine + H2O <=> Inosine + Ammonia (R01560, EC 3.5.4.4). Catalysed by purine-nucleoside/S-methyl-5'-thioadenosine phosphorylase / adenosine deaminase: WI26_08470.
5. Inosine <=> Hypoxanthine. Inosine + Orthophosphate <=> Hypoxanthine + alpha-D-Ribose 1-phosphate (R01863, EC 2.4.2.1). Catalysed by purine-nucleoside/S-methyl-5'-thioadenosine phosphorylase / adenosine deaminase: WI26_08470; purine/pyrimidine-nucleoside phosphorylase: WI26_21750.
6. Hypoxanthine => Xanthine. Hypoxanthine + NAD+ + H2O <=> Xanthine + NADH + H+ (R01768, EC 1.17.1.4). Catalysed by xanthine dehydrogenase YagR molybdenum-binding subunit: WI26_14235; xanthine dehydrogenase YagS FAD-binding subunit: WI26_14240; xanthine dehydrogenase small subunit: WI26_03660; xanthine dehydrogenase large subunit: WI26_03665; xanthine dehydrogenase YagT iron-sulfur-binding subunit: WI26_14245, WI26_20825.
7. Xanthine => Urate. Xanthine + NAD+ + H2O <=> Urate + NADH + H+ (R02103, EC 1.17.1.4). Catalysed by xanthine dehydrogenase YagR molybdenum-binding subunit: WI26_14235; xanthine dehydrogenase YagS FAD-binding subunit: WI26_14240; xanthine dehydrogenase small subunit: WI26_03660; xanthine dehydrogenase large subunit: WI26_03665; xanthine dehydrogenase YagT iron-sulfur-binding subunit: WI26_14245, WI26_20825.

Adenine ribonucleotide biosynthesis, IMP => ADP,ATP (module M00049, complete in this genome):
1. IMP => N6-(1,2-Dicarboxyethyl)-AMP. GTP + IMP + L-Aspartate <=> GDP + Orthophosphate + N6-(1,2-Dicarboxyethyl)-AMP (R01135, EC 6.3.4.4). Catalysed by adenylosuccinate synthase: WI26_08515, WI26_30000.
2. N6-(1,2-Dicarboxyethyl)-AMP => AMP. N6-(1,2-Dicarboxyethyl)-AMP <=> Fumarate + AMP (R01083, EC 4.3.2.2). Catalysed by adenylosuccinate lyase: WI26_02835.
3. AMP <=> ADP. ATP + AMP <=> 2 ADP (R00127, EC 2.7.4.3). Catalysed by adenylate kinase: WI26_12310.
4. ADP <=> ATP. ATP + NDP <=> ADP + Nucleoside triphosphate (R00331, EC 2.7.4.6). Catalysed by nucleoside-diphosphate kinase: WI26_08585.

Guanine ribonucleotide degradation, GMP => Urate (module M00959, complete in this genome):
1. GMP => Guanosine. GMP + H2O <=> Guanosine + Orthophosphate (R01227, EC 3.1.3.5). Catalysed by 5'/3'-nucleotidase: WI26_08625, WI26_16135.
2. Guanosine <=> Guanine. Guanosine + Orthophosphate <=> Guanine + alpha-D-Ribose 1-phosphate (R02147, EC 2.4.2.1). Catalysed by purine-nucleoside/S-methyl-5'-thioadenosine phosphorylase / adenosine deaminase: WI26_08470; purine/pyrimidine-nucleoside phosphorylase: WI26_21750.
3. Guanine => Xanthine. Guanine + H2O <=> Xanthine + Ammonia (R01676, EC 3.5.4.3). Catalysed by guanine deaminase: WI26_04575.
4. Xanthine => Urate. Reaction R02103 (WI26_14235, WI26_14240, WI26_03660, WI26_03665, WI26_14245, WI26_20825), as in step 7 of module M00958.

Further reactions:
- AMP => Adenine. AMP + H2O <=> Adenine + D-Ribose 5-phosphate (R00182, EC 3.2.2.4). Catalysed by AMP nucleosidase: WI26_18100.
- Adenine <=> AMP. AMP + Diphosphate <=> Adenine + 5-Phospho-alpha-D-ribose 1-diphosphate (R00190, EC 2.4.2.7). Catalysed by adenine phosphoribosyltransferase: WI26_13425.
- Adenine => Hypoxanthine. Adenine + H2O <=> Hypoxanthine + Ammonia (R01244, EC 3.5.4.2). Catalysed by adenine deaminase: WI26_04585.
- Hypoxanthine => IMP. IMP + Diphosphate <=> Hypoxanthine + 5-Phospho-alpha-D-ribose 1-diphosphate (R01132, EC 2.4.2.8). Catalysed by hypoxanthine phosphoribosyltransferase: WI26_02490.
- dGTP => Deoxyguanosine. dGTP + H2O <=> Deoxyguanosine + Triphosphate (R01856, EC 3.1.5.1). Catalysed by dGTPase: WI26_01590.
- dGMP => Deoxyguanosine. dGMP + H2O <=> Deoxyguanosine + Orthophosphate (R01968, EC 3.1.3.5). Catalysed by 5'/3'-nucleotidase: WI26_08625, WI26_16135.
- Guanine => GMP. GMP + Diphosphate <=> Guanine + 5-Phospho-alpha-D-ribose 1-diphosphate (R01229, EC 2.4.2.8). Catalysed by hypoxanthine phosphoribosyltransferase: WI26_02490.
- dGMP <=> dGDP. ATP + dGMP <=> ADP + dGDP (R02090, EC 2.7.4.8). Catalysed by guanylate kinase: WI26_04450.
- Cytosine => Uracil. Cytosine + H2O <=> Uracil + Ammonia (R00974, EC 3.5.4.1). Catalysed by cytosine/creatinine deaminase: WI26_20295.
- Uracil => UMP. UMP + Diphosphate <=> Uracil + 5-Phospho-alpha-D-ribose 1-diphosphate (R00966, EC 2.4.2.9). Catalysed by uracil phosphoribosyltransferase: WI26_11130; pyrimidine operon attenuation protein / uracil phosphoribosyltransferase: WI26_03845.
- UMP => Uridine. UMP + H2O <=> Uridine + Orthophosphate (R00963, EC 3.1.3.5). Catalysed by 5'/3'-nucleotidase: WI26_08625, WI26_16135.
- Uridine <=> Uracil. Uridine + Orthophosphate <=> Uracil + alpha-D-Ribose 1-phosphate (R01876, EC 2.4.2.2). Catalysed by purine/pyrimidine-nucleoside phosphorylase: WI26_21750.
- CMP => Cytidine. CMP + H2O <=> Cytidine + Orthophosphate (R00511, EC 3.1.3.5). Catalysed by 5'/3'-nucleotidase: WI26_08625, WI26_16135.
- CMP <=> CDP. ATP + CMP <=> ADP + CDP (R00512, EC 2.7.4.25). Catalysed by CMP/dCMP kinase: WI26_04725.
- Cytidine => Uridine. Cytidine + H2O <=> Uridine + Ammonia (R01878, EC 3.5.4.5). Catalysed by cytidine deaminase: WI26_30165.
- Cytidine <=> Cytosine. Cytidine + Orthophosphate <=> Cytosine + alpha-D-Ribose 1-phosphate (R02296, EC 2.4.2.2). Catalysed by purine/pyrimidine-nucleoside phosphorylase: WI26_21750.
- dUMP => dUDP. ATP + dUMP <=> ADP + dUDP (R02098, EC 2.7.4.9). Catalysed by dTMP kinase: tmk.
- dUMP => Deoxyuridine. dUMP + H2O <=> Deoxyuridine + Orthophosphate (R02102, EC 3.1.3.5). Catalysed by 5'/3'-nucleotidase: WI26_08625, WI26_16135.
- dCMP => Deoxycytidine. dCMP + H2O <=> Deoxycytidine + Orthophosphate (R01664, EC 3.1.3.5). Catalysed by 5'/3'-nucleotidase: WI26_08625, WI26_16135.
- dCMP <=> dCDP. ATP + dCMP <=> ADP + dCDP (R01665, EC 2.7.4.25). Catalysed by CMP/dCMP kinase: WI26_04725.
- Deoxycytidine => Deoxyuridine. Deoxycytidine + H2O <=> Deoxyuridine + Ammonia (R02485, EC 3.5.4.5). Catalysed by cytidine deaminase: WI26_30165.
- dCTP => dUTP. dCTP + H2O <=> dUTP + Ammonia (R02325, EC 3.5.4.13). Catalysed by dCTP deaminase: dcd (WI26_11740).
- dTMP => Thymidine. dTMP + H2O <=> Thymidine + Orthophosphate (R01569, EC 3.1.3.5). Catalysed by 5'/3'-nucleotidase: WI26_08625, WI26_16135.
- Thymidine <=> Thymine. Thymidine + Orthophosphate <=> Thymine + 2-Deoxy-D-ribose 1-phosphate (R01570, EC 2.4.2.2, 2.4.2.4). Catalysed by thymidine phosphorylase: WI26_30160; purine/pyrimidine-nucleoside phosphorylase: WI26_21750.
- dTTP => dTMP. dTTP + H2O <=> dTMP + Diphosphate (R11323, EC 3.6.1.-). Catalysed by nucleoside triphosphate pyrophosphatase: WI26_11165.
- Adenosine <=> AMP. ATP + Adenosine <=> ADP + AMP (R00185, EC 2.7.1.20). Catalysed by adenosine kinase: WI26_02535.
- Adenosine <=> Adenine. Adenosine + Orthophosphate <=> Adenine + alpha-D-Ribose 1-phosphate (R01561, EC 2.4.2.1). Catalysed by purine-nucleoside/S-methyl-5'-thioadenosine phosphorylase / adenosine deaminase: WI26_08470; purine/pyrimidine-nucleoside phosphorylase: WI26_21750.
- Xanthine => Xanthosine 5'-phosphate. Xanthosine 5'-phosphate + Diphosphate <=> Xanthine + 5-Phospho-alpha-D-ribose 1-diphosphate (R02142, EC 2.4.2.8). Catalysed by hypoxanthine phosphoribosyltransferase: WI26_02490.
- Xanthosine 5'-phosphate => Xanthosine. Xanthosine 5'-phosphate + H2O <=> Xanthosine + Orthophosphate (R02719, EC 3.1.3.5). Catalysed by 5'/3'-nucleotidase: WI26_08625, WI26_16135.
- Xanthosine <=> Xanthine. Xanthosine + Orthophosphate <=> Xanthine + alpha-D-Ribose 1-phosphate (R02297, EC 2.4.2.1). Catalysed by purine/pyrimidine-nucleoside phosphorylase: WI26_21750.
- UTP => UMP. UTP + H2O <=> UMP + Diphosphate (R00662, EC 3.6.1.-). Catalysed by nucleoside triphosphate pyrophosphatase: WI26_11165.
- CTP => CMP. CTP + H2O <=> CMP + Diphosphate (R00515, EC 3.6.1.-). Catalysed by nucleoside triphosphate pyrophosphatase: WI26_11165.
- XTP => Xanthosine 5'-phosphate. XTP + H2O <=> Xanthosine 5'-phosphate + Diphosphate (R02720, EC 3.6.1.66). Catalysed by XTP/dITP diphosphohydrolase: WI26_04435.
- dIDP <=> dITP. ATP + dIDP <=> ADP + dITP (R03530, EC 2.7.4.6). Catalysed by nucleoside-diphosphate kinase: WI26_08585.
- dITP => 2'-Deoxyinosine 5'-phosphate. dITP + H2O <=> 2'-Deoxyinosine 5'-phosphate + Diphosphate (R03531, EC 3.6.1.66). Catalysed by XTP/dITP diphosphohydrolase: WI26_04435.
- 2'-Deoxyinosine 5'-phosphate => Deoxyinosine. 2'-Deoxyinosine 5'-phosphate + H2O <=> Deoxyinosine + Orthophosphate (R12958, EC 3.1.3.5). Catalysed by 5'/3'-nucleotidase: WI26_08625, WI26_16135.
- IDP <=> ITP. ATP + IDP <=> ADP + ITP (R00722, EC 2.7.4.6). Catalysed by nucleoside-diphosphate kinase: WI26_08585.
- dAMP <=> dADP. ATP + dAMP <=> ADP + dADP (R01547, EC 2.7.4.3). Catalysed by adenylate kinase: WI26_12310.
- dAMP => Deoxyadenosine. dAMP + H2O <=> Deoxyadenosine + Orthophosphate (R02088, EC 3.1.3.5). Catalysed by 5'/3'-nucleotidase: WI26_08625, WI26_16135.

Modules complete in this genome:
- Adenine ribonucleotide biosynthesis, IMP => ADP,ATP (M00049)
- Guanine ribonucleotide biosynthesis, IMP => GDP,GTP (M00050)
- Pyrimidine ribonucleotide biosynthesis, UMP => UDP/UTP,CDP/CTP (M00052)
- Deoxyribonucleotide biosynthesis, ADP/GDP/CDP/UDP => dATP/dGTP/dCTP/dUTP (M00053)
- Pyrimidine deoxyribonucleotide biosynthesis, UDP => dTTP (M00938)
- Guanine ribonucleotide degradation, GMP => Urate (M00959)
- Adenine ribonucleotide degradation, AMP => Urate (M00958)
